One subsystem of 487.517 (emmamglass/PATHGENN), a genome-scale metabolic model of Neisseria meningitidis: 4 reactions and 3 genes.
The model file names no subsystems; reactions are grouped by the subsystem or pathway that their identifiers have in BiGG, VMH, KEGG or MetaCyc, so a group may be only a fragment of its pathway.
The model names genes by KEGG entries, such as bcen:DM39_5093. These are probably homologs, not this organism's own genes.

1. benzoate 1,2-dioxygenase, EC 1.14.12.10
   NADH + O2 + H+ + Benzoate → cis-1,2-dihydroxybenzoate + NAD  (cytosol)
   Genes: bcen:DM39_5093

2. rxn03898, EC 1.14.12.10
   NADPH + O2 + H+ + Benzoate → NADP + cis-1,2-dihydroxybenzoate  (cytosol)
   Genes: bcen:DM39_5093

3. 4-oxalocrotonate tautomerase, EC 5.3.2.-, 5.3.2.6
   2-Hydroxymuconate ⇌ 4-Oxalocrotonate  (cytosol)
   Genes: nme:NMB1474

4. 4-Carboxymuconolactone carboxy-lyase, EC 4.1.1.44
   4-Carboxymuconolactone + H+ → 3-oxoadipate-enol-lactone + CO2  (cytosol)
   Genes: rsc:RCFBP_11121

Subsystem: Benzoate degradation